Glycine, serine and threonine metabolism in Acinetobacter baumannii strain 470.3347
Subsystem of iCN718 strain model 470.3347, a genome-scale metabolic model of Acinetobacter baumannii strain 470.3347. It holds 20 reactions and 36 genes.

1. Aspartate kinase (ASPK), EC 2.7.2.4
   L-Aspartate + ATP C10H12N5O13P3 -> 4-Phospho-L-aspartate + ADP C10H12N5O10P2  (cytosol)
   Genes: ABAYE2596

2. Aspartate-semialdehyde dehydrogenase (ASAD), EC 1.2.1.11
   4-Phospho-L-aspartate + H+ + NADPH -> L-Aspartate 4-semialdehyde + NADP+ + Phosphate  (cytosol)
   Genes: ABAYE3348

3. Homoserine kinase (HSK), EC 2.7.1.39
   ATP C10H12N5O13P3 + L-Homoserine -> ADP C10H12N5O10P2 + H+ + O-Phospho-L-homoserine  (cytosol)
   Genes: ABAYE0244

4. Threonine synthase (THRS), EC 4.2.3.1
   H2O + O-Phospho-L-homoserine -> Phosphate + L-Threonine  (cytosol)
   Genes: ABAYE3531

5. L-threonine deaminase (THRD_L), EC 4.3.1.19
   L-Threonine -> 2-Oxobutanoate + Ammonium  (cytosol)
   Genes: ABAYE0691 or ABAYE1083 or ABAYE1649

6. Threonyl-tRNA synthetase (THRTRS), EC 6.1.1.3
   ATP C10H12N5O13P3 + L-Threonine + TRNA(Thr) -> AMP C10H12N5O7P + Diphosphate + L-Threonyl-tRNA(Thr)  (cytosol)
   Genes: ABAYE3169

7. Phosphoglycerate dehydrogenase (PGCD), EC 1.1.1.95
   3-Phospho-D-glycerate + NAD+ -> 3-Phosphohydroxypyruvate + H+ + NADH  (cytosol)
   Genes: ABAYE0332

8. Phosphoserine transaminase (PSERT), EC 2.6.1.52
   3-Phosphohydroxypyruvate + L-Glutamate -> 2-Oxoglutarate + O-Phospho-L-serine  (cytosol)
   Genes: ABAYE0877

9. DABAAT, EC 2.6.1.76
   L-2,4-Diaminobutanoate + 2-Oxoglutarate + 2 H+ -> L-Aspartate 4-semialdehyde + L-Glutamate  (cytosol)
   Genes: ABAYE1026

10. Phosphoserine phosphatase (L-serine) (PSP_L), EC 3.1.3.3
   H2O + O-Phospho-L-serine -> Phosphate + L-Serine  (cytosol)
   Genes: ABAYE0098

11. L-serine deaminase (SERD_L), EC 4.3.1.15, 4.3.1.17, 4.3.1.19
   L-Serine <-> Ammonium + Pyruvate  (cytosol)
   Genes: ABAYE2377 or (ABAYE0691 or ABAYE1083 or ABAYE1649)

12. D-serine deaminase (SERD_D), EC 4.3.1.18
   D-Serine <-> Ammonium + Pyruvate  (cytosol)
   Genes: ABAYE2819

13. Seryl-tRNA synthetase (SERTRS), EC 6.1.1.11
   ATP C10H12N5O13P3 + L-Serine + TRNA(Ser) -> AMP C10H12N5O7P + Diphosphate + L-Seryl-tRNA(Ser)  (cytosol)
   Genes: ABAYE0757

14. Glycine hydroxymethyltransferase, reversible (GHMT2r), EC 2.1.2.1
   L-Serine + 5,6,7,8-Tetrahydrofolate <-> Glycine + H2O + 5,10-Methylenetetrahydrofolate  (cytosol)
   Genes: ABAYE2577 or ABAYE2646

15. Glycyl-tRNA synthetase (GLYTRS), EC 6.1.1.14
   ATP C10H12N5O13P3 + Glycine + TRNA(Gly) -> AMP C10H12N5O7P + Glycyl-tRNA(Gly) + Diphosphate  (cytosol)
   Genes: ABAYE0367 and ABAYE0368

16. Dihydrolipoamide dehydrogenase (LPD5)
   Dihydrolipoyl carrier protein LarG + NAD+ -> H+ + Lipoyl carrier protein LarG + NADH  (cytosol)
   Genes: ABAYE0505 or ABAYE0782 or ABAYE1945

17. Betaine-aldehyde dehydrogenase (BETALDHx), EC 1.2.1.8
   Betaine aldehyde + H2O + NAD+ -> Glycine betaine + 2 H+ + NADH  (cytosol)
   Genes: ABAYE1066 or ABAYE2867

18. BEF
   Betaine aldehyde + FAD + H2O -> FADH2 + Glycine betaine + 2 H+  (cytosol)
   Genes: ABAYE2868

19. CAOPT
   Aminoacetone + O2 <-> Hydrogen peroxide + Methylglyoxal + Ammonia  (cytosol)
   Genes: tynA [ABAYE1710]

20. Aldose reductase (methylglyoxal) (ALR2), EC 1.1.1, 1.1.1.-
   H+ + Methylglyoxal + NADPH -> Acetol cytosol + NADP+  (cytosol)
   Genes: ABAYE0043 or ABAYE0109 or ABAYE0479 or ABAYE1356 or ABAYE2589 or ABAYE2607 or ABAYE2613 or ABAYE2845 or ABAYE3187 or ABAYE3378